Streptococcus_thermophilus_CNRZ1066_SEED_model (yw595/SEED): Glycerol and Glycerol-3-phosphate Uptake and Utilization
Organism: Streptococcus thermophilus CNRZ1066
3 reactions and 2 genes.

1. Glycerol:NAD+ oxidoreductase, EC 1.1.1.6
   NAD + Glycerol <=> NADH + H+ + Glycerone  (cytosol)
   Genes: peg.295

2. sn-Glycerol-3-phosphate:NADP+ 2-oxidoreductase, EC 1.1.1.94
   NADP + Glycerol-3-phosphate <=> NADPH + H+ + Glycerone-phosphate  (cytosol)
   Genes: peg.1042

3. sn-Glycerol-3-phosphate:NAD+ 2-oxidoreductase, EC 1.1.1.8
   NAD + Glycerol-3-phosphate <=> NADH + H+ + Glycerone-phosphate  (cytosol)
   Genes: peg.1042